# Cardiolipin Biosynthesis CL(16:1(9Z)/16:1(9Z)/18:2(9Z,12Z)/22:5(4Z,7Z,10Z,13Z,16Z)) (SMP0093030, PW094051)

Organism: Rattus norvegicus
Category: Metabolite Pathway / Metabolic

## Summary
Cardiolipin (CL) is an important component of the inner mitochondrial membrane where it constitutes about 20% of the total lipid composition. It is essential for the optimal function of numerous enzymes that are involved in mitochondrial energy metabolism (Wikipedia). Cardiolipin biosynthesis occurs mainly in the mitochondria, but there also exists an alternative synthesis route for CDP-diacylglycerol that takes place in the endoplasmic reticulum. This second route may supplement this pathway. All membrane-localized enzymes are coloured dark green in the image. First, dihydroxyacetone phosphate (or glycerone phosphate) from glycolysis is used by the cytosolic enzyme glycerol-3-phosphate dehydrogenase [NAD(+)] to synthesize sn-glycerol 3-phosphate. Second, the mitochondrial outer membrane enzyme glycerol-3-phosphate acyltransferase esterifies an acyl-group to the sn-1 position of sn-glycerol 3-phosphate to form 1-acyl-sn-glycerol 3-phosphate (lysophosphatidic acid or LPA). Third, the enzyme 1-acyl-sn-glycerol-3-phosphate acyltransferase converts LPA into phosphatidic acid (PA or 1,2-diacyl-sn-glycerol 3-phosphate) by esterifying an acyl-group to the sn-2 position of the glycerol backbone. PA is then transferred to the inner mitochondrial membrane to continue cardiolipin synthesis. Fourth, magnesium-dependent phosphatidate cytidylyltransferase catalyzes the conversion of PA into CDP-diacylglycerol. Fifth, CDP-diacylglycerol--glycerol-3-phosphate 3-phosphatidyltransferase synthesizes phosphatidylglycerophosphate (PGP). Sixth, phosphatidylglycerophosphatase and protein-tyrosine phosphatase dephosphorylates PGP to form phosphatidylglycerol (PG). Last, cardiolipin synthase catalyzes the synthesis of cardiolipin by transferring a phosphatidyl group from a second CDP-diacylglycerol to PG. It requires a divalent metal cation cofactor.

## Proteins
Phosphatidate cytidylyltransferase (Cds2, G3V8W2); Phosphatidylglycerophosphatase and protein-tyrosine phosphatase 1 (Ptpmt1, G3V7B6); CDP-diacylglycerol--glycerol-3-phosphate 3-phosphatidyltransferase (Pgs1, D4A5W8); Cardiolipin synthase (CMP-forming) (Crls1, Q5U2V5); Glycerol-3-phosphate dehydrogenase [NAD(+)] (Gpd1l, D3ZAP9); Glycerol-3-phosphate acyltransferase 2, mitochondrial (Gpat2, D3ZI76); 1-acylglycerol-3-phosphate O-acyltransferase 1

## Metabolites
CDP-DG(16:1(9Z)/16:1(9Z)); CDP-DG(18:2(9Z,12Z)/22:5(4Z,7Z,10Z,13Z,16Z)); CL(16:1(9Z)/16:1(9Z)/18:2(9Z,12Z)/22:5(4Z,7Z,10Z,13Z,16Z)); Coenzyme A; Cytidine monophosphate; Cytidine triphosphate; Dihydroxyacetone phosphate; Glycerol 3-phosphate; Hydrogen Ion; LPA(16:1(9Z)/0:0); NAD; NADH; PA(16:1(9Z)/16:1(9Z)); PG(16:1(9Z)/16:1(9Z)); PGP(16:1(9Z)/16:1(9Z)); Palmitoleyl-CoA; Phosphate; Pyrophosphate; Water

## Reactions
1. NADH + Dihydroxyacetone phosphate + Hydrogen Ion => NAD + Glycerol 3-phosphate; catalyst: Glycerol-3-phosphate dehydrogenase [NAD(+)], cytoplasmic (Gpd1l)
2. Palmitoleyl-CoA + Glycerol 3-phosphate => Coenzyme A + LPA(16:1(9Z)/0:0); catalyst: Glycerol-3-phosphate acyltransferase 2, mitochondrial (Gpat2)
3. LPA(16:1(9Z)/0:0) + Palmitoleyl-CoA => Coenzyme A + PA(16:1(9Z)/16:1(9Z)); catalyst: 1-acylglycerol-3-phosphate O-acyltransferase 1
4. Transport: PA(16:1(9Z)/16:1(9Z)) [Mitochondrial Outer Membrane] => PA(16:1(9Z)/16:1(9Z)) [Mitochondrial Inner Membrane]
5. Cytidine triphosphate + PA(16:1(9Z)/16:1(9Z)) => CDP-DG(16:1(9Z)/16:1(9Z)) + Pyrophosphate; catalyst: Phosphatidate cytidylyltransferase (Cds2); EC 2.7.7.41
6. CDP-DG(16:1(9Z)/16:1(9Z)) + Glycerol 3-phosphate => Cytidine monophosphate + PGP(16:1(9Z)/16:1(9Z)); catalyst: CDP-diacylglycerol--glycerol-3-phosphate 3-phosphatidyltransferase (Pgs1); EC 2.7.8.5
7. PGP(16:1(9Z)/16:1(9Z)) + Water => PG(16:1(9Z)/16:1(9Z)) + Phosphate; catalyst: Phosphatidylglycerophosphatase and protein-tyrosine phosphatase 1 (Ptpmt1)
8. CDP-DG(18:2(9Z,12Z)/22:5(4Z,7Z,10Z,13Z,16Z)) + PG(16:1(9Z)/16:1(9Z)) => Cytidine monophosphate + CL(16:1(9Z)/16:1(9Z)/18:2(9Z,12Z)/22:5(4Z,7Z,10Z,13Z,16Z)); catalyst: Cardiolipin synthase (CMP-forming) (Crls1)

## Linked pathways
Glycolysis via Dihydroxyacetone phosphate

## References
PMID 15057822, PMID 22673903, PMID 15489334, PMID 15632090